2014_09_15_model (marichards/methanococcus): Terpenoid backbone biosynthesis
Organism: an organism or community that the file does not name
10 reactions and 5 genes.
The model file names no subsystems; reactions are grouped by the subsystem or pathway that their identifiers have in BiGG, VMH, KEGG or MetaCyc, so a group may be only a fragment of its pathway.

- 3 PPi + all-trans-Hexaprenyl_diphosphate => 3 Isopentenyldiphosphate + Farnesyldiphosphate in the cytosol. Hexaprenyl-pyrophosphate-synthase (EC 2.5.1.83), no gene assigned.
- Isopentenyldiphosphate + Farnesyldiphosphate => PPi + Geranylgeranyl_diphosphate in the cytosol. trans,trans-Farnesyl-diphosphate:isopentenyl-diphosphate (EC 2.5.1.29), encoded by mmp0045.
- Isopentenyldiphosphate + Geranyldiphosphate <=> PPi + Farnesyldiphosphate in the cytosol. Geranyl-diphosphate:isopentenyl-diphosphate geranyltrans-transferase (EC 2.5.1.10), encoded by mmp0045 and mmp0045 and mmp0045.
- 7 Isopentenyldiphosphate + trans_trans_cis-Geranylgeranyl_diphosphate => 7 PPi + Bactoprenyl_diphosphate in the cytosol. di-trans,poly-cis-Decaprenyl-diphosphate:isopentenyl-diphosphate (EC 2.5.1.31), encoded by mmp1345.
- Isopentenyldiphosphate <=> DMAPP in the cytosol. Isopentenyl-diphosphate delta3-delta2-isomerase (EC 5.3.3.2), encoded by mmp0043.
- Isopentenyldiphosphate + DMAPP <=> PPi + Geranyldiphosphate in the cytosol. Dimethylallyl-diphosphate:isopentenyl-diphosphate (EC 2.5.1.1), encoded by mmp0045 and mmp0045 and mmp0045.
- 2 H + 2 NADPH + HMG-CoA => CoA + 2 NADP + Mevalonic_acid in the cytosol. (R)-Mevalonate:NADP+ oxidoreductase (CoA acylating) (EC 1.1.1.34), encoded by mmp0087.
- ATP + Mevalonic_acid <=> ADP + 5-phosphomevalonate in the cytosol. ATP:(R)-mevalonate 5-phosphotransferase (EC 2.7.1.36), encoded by mmp1335.
- ATP + 5-phosphomevalonate => ADP + 5-diphosphomevalonate in the cytosol. ATP:(R)-5-phosphomevalonate phosphotransferase (EC 2.7.4.2), encoded by mmp1335.
- ATP + 5-diphosphomevalonate => CO2 + Phosphate + ADP + Isopentenyldiphosphate in the cytosol. ATP:(R)-5-diphosphomevalonate carboxy-lyase (dehydrating) (EC 4.1.1.33), no gene assigned.